Pathway: Purine metabolism - Saccharolobus islandicus M.16.27
KEGG pathway sim00230
Organism: Saccharolobus islandicus M.16.27 (Prokaryotes > Archaea > Thermoproteota > Saccharolobus)
Derived from the reference map by orthology, which does not show that the pathway is active here.
Class: Metabolism > Nucleotide metabolism

[Adenine ribonucleotide biosynthesis, IMP => ADP,ATP (module M00049, complete in this genome)]
Step 1: IMP => N6-(1,2-Dicarboxyethyl)-AMP. GTP + IMP + L-Aspartate <=> GDP + Orthophosphate + N6-(1,2-Dicarboxyethyl)-AMP (R01135, EC 6.3.4.4). Catalysed by adenylosuccinate synthase: M1627_1973.
Step 2: N6-(1,2-Dicarboxyethyl)-AMP => AMP. N6-(1,2-Dicarboxyethyl)-AMP <=> Fumarate + AMP (R01083, EC 4.3.2.2). Catalysed by adenylosuccinate lyase: M1627_1976.
Step 3: AMP <=> ADP. ATP + AMP <=> 2 ADP (R00127, EC 2.7.4.3). Catalysed by adenylate kinase: M1627_1494; adenylate kinase: M1627_1760.
Step 4: ADP <=> ATP. ATP + NDP <=> ADP + Nucleoside triphosphate (R00331, EC 2.7.4.6). Catalysed by nucleoside-diphosphate kinase: M1627_1985.

[Deoxyribonucleotide biosynthesis, ADP/GDP/CDP/UDP => dATP/dGTP/dCTP/dUTP (module M00053, complete in this genome)]
Step 1: ADP => dADP. dADP + Thioredoxin disulfide + H2O <=> Thioredoxin + ADP (R02017, EC 1.17.4.1). Catalysed by ribonucleoside-diphosphate reductase alpha chain: M1627_1343; ribonucleoside-diphosphate reductase beta chain: M1627_0289.
Step 2: dADP <=> dATP. ATP + dADP <=> ADP + dATP (R01137, EC 2.7.4.6). Catalysed by nucleoside-diphosphate kinase: M1627_1985.
Step 3: New starting compound: GDP => dGDP. dGDP + Thioredoxin disulfide + H2O <=> GDP + Thioredoxin (R02019, EC 1.17.4.1). Catalysed by ribonucleoside-diphosphate reductase alpha chain: M1627_1343; ribonucleoside-diphosphate reductase beta chain: M1627_0289.
Step 4: dGDP <=> dGTP. ATP + dGDP <=> ADP + dGTP (R01857, EC 2.7.4.6). Catalysed by nucleoside-diphosphate kinase: M1627_1985.
Step 5: New starting compound: CDP => dCDP. dCDP + Thioredoxin disulfide + H2O <=> Thioredoxin + CDP (R02024, EC 1.17.4.1). Catalysed by ribonucleoside-diphosphate reductase alpha chain: M1627_1343; ribonucleoside-diphosphate reductase beta chain: M1627_0289.
Step 6: dCDP => dCTP. ATP + dCDP <=> ADP + dCTP (R02326, EC 2.7.4.6). Catalysed by nucleoside-diphosphate kinase: M1627_1985.
Step 7: New starting compound: UDP => dUDP. dUDP + Thioredoxin disulfide + H2O <=> Thioredoxin + UDP (R02018, EC 1.17.4.1). Catalysed by ribonucleoside-diphosphate reductase alpha chain: M1627_1343; ribonucleoside-diphosphate reductase beta chain: M1627_0289.
Step 8: dUDP => dUTP. ATP + dUDP <=> ADP + dUTP (R02331, EC 2.7.4.6). Catalysed by nucleoside-diphosphate kinase: M1627_1985.

[De novo purine biosynthesis, PRPP + glutamine => IMP (module M00048, partly present)]
Step 1: 5-Phospho-alpha-D-ribose 1-diphosphate + L-Glutamine => 5-Phosphoribosylamine. 5-Phosphoribosylamine + Diphosphate + L-Glutamate <=> L-Glutamine + 5-Phospho-alpha-D-ribose 1-diphosphate + H2O (R01072, EC 2.4.2.14). Catalysed by amidophosphoribosyltransferase: M1627_1616, M1627_1617.
Step 2: 5-Phosphoribosylamine => 5'-Phosphoribosylglycinamide. ATP + 5-Phosphoribosylamine + Glycine <=> ADP + Orthophosphate + 5'-Phosphoribosylglycinamide (R04144, EC 6.3.4.13). Catalysed by phosphoribosylamine---glycine ligase: M1627_1615.
Step 3: 5'-Phosphoribosylglycinamide => 5'-Phosphoribosyl-N-formylglycinamide. Formate + ATP + 5'-Phosphoribosylglycinamide <=> ADP + Orthophosphate + 5'-Phosphoribosyl-N-formylglycinamide (R06974, EC 6.3.1.21). Catalysed by phosphoribosylglycinamide formyltransferase 2: M1627_2169.
Step 4: 5'-Phosphoribosyl-N-formylglycinamide => 2-(Formamido)-N1-(5'-phosphoribosyl)acetamidine. ATP + 5'-Phosphoribosyl-N-formylglycinamide + L-Glutamine + H2O <=> ADP + Orthophosphate + 2-(Formamido)-N1-(5'-phosphoribosyl)acetamidine + L-Glutamate (R04463, EC 6.3.5.3). Catalysed by phosphoribosylformylglycinamidine synthase subunit PurS: M1627_1620; phosphoribosylformylglycinamidine synthase subunit PurQ / glutaminase: M1627_1619; phosphoribosylformylglycinamidine synthase subunit PurL: M1627_1618.
Step 5: 2-(Formamido)-N1-(5'-phosphoribosyl)acetamidine => Aminoimidazole ribotide. ATP + 2-(Formamido)-N1-(5'-phosphoribosyl)acetamidine <=> ADP + Orthophosphate + Aminoimidazole ribotide (R04208, EC 6.3.3.1). Catalysed by phosphoribosylformylglycinamidine cyclo-ligase: M1627_1614.
Step 6: Aminoimidazole ribotide => 5-Carboxyamino-1-(5-phospho-D-ribosyl)imidazole. ATP + Aminoimidazole ribotide + HCO3- <=> ADP + Orthophosphate + 5-Carboxyamino-1-(5-phospho-D-ribosyl)imidazole (R07404, EC 6.3.4.18). Catalysed by 5-(carboxyamino)imidazole ribonucleotide synthase: M1627_1217.
Step 7: 5-Carboxyamino-1-(5-phospho-D-ribosyl)imidazole <=> 1-(5-Phospho-D-ribosyl)-5-amino-4-imidazolecarboxylate (R07405, EC 5.4.99.18). Catalysed by 5-(carboxyamino)imidazole ribonucleotide mutase: M1627_1218.
Step 8: 1-(5-Phospho-D-ribosyl)-5-amino-4-imidazolecarboxylate <=> 1-(5'-Phosphoribosyl)-5-amino-4-(N-succinocarboxamide)-imidazole. ATP + 1-(5-Phospho-D-ribosyl)-5-amino-4-imidazolecarboxylate + L-Aspartate <=> ADP + Orthophosphate + 1-(5'-Phosphoribosyl)-5-amino-4-(N-succinocarboxamide)-imidazole (R04591, EC 6.3.2.6). Catalysed by phosphoribosylaminoimidazole-succinocarboxamide synthase: M1627_1621.
Step 9: 1-(5'-Phosphoribosyl)-5-amino-4-(N-succinocarboxamide)-imidazole <=> 1-(5'-Phosphoribosyl)-5-amino-4-imidazolecarboxamide. 1-(5'-Phosphoribosyl)-5-amino-4-(N-succinocarboxamide)-imidazole <=> Fumarate + 1-(5'-Phosphoribosyl)-5-amino-4-imidazolecarboxamide (R04559, EC 4.3.2.2). Catalysed by adenylosuccinate lyase: M1627_1976.
Step 10: 1-(5'-Phosphoribosyl)-5-amino-4-imidazolecarboxamide => 1-(5'-Phosphoribosyl)-5-formamido-4-imidazolecarboxamide. Formate + ATP + 1-(5'-Phosphoribosyl)-5-amino-4-imidazolecarboxamide <=> ADP + Orthophosphate + 1-(5'-Phosphoribosyl)-5-formamido-4-imidazolecarboxamide (R06975, EC 6.3.4.23). Catalysed by 5-formaminoimidazole-4-carboxamide-1-(beta)-D-ribofuranosyl 5'-monophosphate synthetase: M1627_1974, M1627_1975.
Step 11: 1-(5'-Phosphoribosyl)-5-formamido-4-imidazolecarboxamide <=> IMP. Reaction R01127. No gene is listed for this step.

[Guanine ribonucleotide biosynthesis, IMP => GDP,GTP (module M00050, partly present)]
Step 1: IMP => Xanthosine 5'-phosphate. Reaction R01130. No gene is listed for this step.
Step 2: Xanthosine 5'-phosphate => GMP. ATP + Xanthosine 5'-phosphate + Ammonia <=> AMP + Diphosphate + GMP (R01230, EC 6.3.5.2). Catalysed by GMP synthase (glutamine-hydrolysing): M1627_0240, M1627_2214. Alternatively: ATP + Xanthosine 5'-phosphate + L-Glutamine + H2O <=> AMP + Diphosphate + GMP + L-Glutamate (R01231, EC 6.3.5.2). Catalysed by GMP synthase (glutamine-hydrolysing): M1627_0240, M1627_2214.
Step 3: GMP <=> GDP. Reaction R00332. No gene is listed for this step.
Step 4: GDP <=> GTP. ATP + GDP <=> ADP + GTP (R00330, EC 2.7.4.6). Catalysed by nucleoside-diphosphate kinase: M1627_1985.

[Further reactions]
D-Ribose 5-phosphate => 5-Phospho-alpha-D-ribose 1-diphosphate. ATP + D-Ribose 5-phosphate <=> AMP + 5-Phospho-alpha-D-ribose 1-diphosphate (R01049, EC 2.7.6.1). Catalysed by ribose-phosphate pyrophosphokinase: M1627_1240.
dAMP <=> dADP. ATP + dAMP <=> ADP + dADP (R01547, EC 2.7.4.3). Catalysed by adenylate kinase: M1627_1494; adenylate kinase: M1627_1760.
ADP => P1,P4-Bis(5'-adenosyl)tetraphosphate. ADP + ATP <=> Orthophosphate + P1,P4-Bis(5'-adenosyl)tetraphosphate (R00126, EC 2.7.7.53). Catalysed by ATP adenylyltransferase: M1627_1968.
ATP => ADP. ATP + H2O <=> ADP + Orthophosphate (R00086, EC 3.6.1.15). Catalysed by nucleoside-triphosphatase: M1627_2840.
ATP => 3',5'-Cyclic AMP. ATP <=> 3',5'-Cyclic AMP + Diphosphate (R00089, EC 4.6.1.1). Catalysed by adenylate cyclase, class 2: M1627_1964.
dGTP => dGMP. dGTP + H2O <=> dGMP + Diphosphate (R01855, EC 3.6.1.-). Catalysed by XTP/dITP diphosphohydrolase: M1627_1791.
N6-Succino-2-amino-2'-deoxyadenylate => dZMP. N6-Succino-2-amino-2'-deoxyadenylate <=> dZMP + Fumarate (R12851, EC 4.3.2.2). Catalysed by adenylosuccinate lyase: M1627_1976.
dZDP => dZTP. dZDP + ATP <=> dZTP + ADP (R12853, EC 2.7.4.6). Catalysed by nucleoside-diphosphate kinase: M1627_1985.
Guanosine 3'-diphosphate 5'-triphosphate <=> Guanosine 3',5'-bis(diphosphate). Guanosine 3'-diphosphate 5'-triphosphate + H2O <=> Guanosine 3',5'-bis(diphosphate) + Orthophosphate (R03409, EC 3.6.1.11, 3.6.1.40). Catalysed by exopolyphosphatase / guanosine-5'-triphosphate,3'-diphosphate pyrophosphatase: M1627_0376.
GTP => 3',5'-Cyclic GMP. GTP <=> 3',5'-Cyclic GMP + Diphosphate (R00434, EC 4.6.1.1). Catalysed by adenylate cyclase, class 2: M1627_1964.
ITP => IDP. ITP + H2O <=> IDP + Orthophosphate (R00719, EC 3.6.1.73). Catalysed by inosine/xanthosine triphosphatase: M1627_0048.
IDP <=> ITP. ATP + IDP <=> ADP + ITP (R00722, EC 2.7.4.6). Catalysed by nucleoside-diphosphate kinase: M1627_1985.
ITP => IMP. ITP + H2O <=> IMP + Diphosphate (R00720, EC 3.6.1.66). Catalysed by XTP/dITP diphosphohydrolase: M1627_1791.
ADP-ribose => D-Ribose 5-phosphate. ADP-ribose + H2O <=> AMP + D-Ribose 5-phosphate (R01054, EC 3.6.1.13, 3.6.1.-). Catalysed by ADP-ribose diphosphatase: M1627_2836.
alpha-D-Ribose 1-phosphate <=> D-Ribose 5-phosphate (R01057, EC 5.4.2.2). Catalysed by phosphomannomutase / phosphoglucomutase: M1627_2005.
XTP => Xanthosine 5'-phosphate. XTP + H2O <=> Xanthosine 5'-phosphate + Diphosphate (R02720, EC 3.6.1.66). Catalysed by XTP/dITP diphosphohydrolase: M1627_1791.
dIDP <=> dITP. ATP + dIDP <=> ADP + dITP (R03530, EC 2.7.4.6). Catalysed by nucleoside-diphosphate kinase: M1627_1985.
dITP => 2'-Deoxyinosine 5'-phosphate. dITP + H2O <=> 2'-Deoxyinosine 5'-phosphate + Diphosphate (R03531, EC 3.6.1.66). Catalysed by XTP/dITP diphosphohydrolase: M1627_1791.
Sulfate => Adenylyl sulfate. ATP + Sulfate <=> Diphosphate + Adenylyl sulfate (R00529, EC 2.7.7.4). Catalysed by sulfate adenylyltransferase: M1627_2493.
Adenylyl sulfate => P1,P4-Bis(5'-adenosyl)tetraphosphate. Adenylyl sulfate + ATP <=> Sulfate + P1,P4-Bis(5'-adenosyl)tetraphosphate (R01618, EC 2.7.7.53). Catalysed by ATP adenylyltransferase: M1627_1968.

[Modules complete in this genome]
Adenine ribonucleotide biosynthesis, IMP => ADP,ATP (M00049)
Deoxyribonucleotide biosynthesis, ADP/GDP/CDP/UDP => dATP/dGTP/dCTP/dUTP (M00053)
PRPP biosynthesis, ribose-5P => PRPP (M00005)
